Reactions with no subsystem in an organism or community that the file does not name (part 1 of 2)
Subsystem of bin26_SPAdes_re-assembly_contigs.fa_assembly.RAST.mdl (vicru93/Community-scale-metabolic-modelling-in-AD), a genome-scale metabolic model of an organism or community that the file does not name. It holds 110 reactions and 240 genes.

1. FACOAL160(ISO) (rxn05250_c0), EC 6.2.1.3
   ATP + CoA + fa6 => PPi + AMP + fa6coa  (cytosol)
   Genes: bin26_SPAdes_re-assembly_contigs.fa_assembly.RAST.CDS.2914_mRNA and bin26_SPAdes_re-assembly_contigs.fa_assembly.RAST.CDS.2121_mRNA and bin26_SPAdes_re-assembly_contigs.fa_assembly.RAST.CDS.2121 and bin26_SPAdes_re-assembly_contigs.fa_assembly.RAST.CDS.2515 and bin26_SPAdes_re-assembly_contigs.fa_assembly.RAST.CDS.390_mRNA and bin26_SPAdes_re-assembly_contigs.fa_assembly.RAST.CDS.1338 and bin26_SPAdes_re-assembly_contigs.fa_assembly.RAST.CDS.2300_mRNA and bin26_SPAdes_re-assembly_contigs.fa_assembly.RAST.CDS.2489_mRNA and bin26_SPAdes_re-assembly_contigs.fa_assembly.RAST.CDS.1338_mRNA and bin26_SPAdes_re-assembly_contigs.fa_assembly.RAST.CDS.1075_mRNA and bin26_SPAdes_re-assembly_contigs.fa_assembly.RAST.CDS.1075 and bin26_SPAdes_re-assembly_contigs.fa_assembly.RAST.CDS.2489 and bin26_SPAdes_re-assembly_contigs.fa_assembly.RAST.CDS.1459_mRNA and bin26_SPAdes_re-assembly_contigs.fa_assembly.RAST.CDS.2300 and bin26_SPAdes_re-assembly_contigs.fa_assembly.RAST.CDS.1459 and bin26_SPAdes_re-assembly_contigs.fa_assembly.RAST.CDS.2071_mRNA and bin26_SPAdes_re-assembly_contigs.fa_assembly.RAST.CDS.2071 and bin26_SPAdes_re-assembly_contigs.fa_assembly.RAST.CDS.390 and bin26_SPAdes_re-assembly_contigs.fa_assembly.RAST.CDS.2914 and bin26_SPAdes_re-assembly_contigs.fa_assembly.RAST.CDS.2515_mRNA

2. [Acyl-carrier-protein] acetyltransferase (rxn05457_c0)
   CoA + Myristoyl-ACP <=> Myristoyl-CoA + ACP  (cytosol)
   Genes: bin26_SPAdes_re-assembly_contigs.fa_assembly.RAST.CDS.2689_mRNA and bin26_SPAdes_re-assembly_contigs.fa_assembly.RAST.CDS.2689

3. GramNegativeBiomass (bio1_biomass)
   0.0121667 DNA + 0.544167 Protein + 0.191167 mRNA + 0.00160004 CoA + 0.00160004 ACP + 0.00160004 NAD + 0.00160004 NADP + 0.00160004 K+ + 0.00160004 Mg + 0.00160004 fe3 + 0.00160004 Ca2+ + 0.00160004 Cl- + 0.00160004 Co2+ + 0.00160004 Cu2+ + 0.00160004 FAD + 0.00160004 Fe2+ + 0.00160004 Mn2+ + 0.00160004 Sulfate + 0.00160004 Zn2+ + 0.00160004 Pyridoxal phosphate + 0.00160004 Riboflavin + 0.00160004 S-Adenosyl-L-methionine + 0.00160004 10-Formyltetrahydrofolate + 0.00160004 Tetrahydrofolate + 0.00160004 5-Methyltetrahydrofolate + 0.00160004 GSH + 0.00160004 Heme + 0.00160004 Siroheme + 0.00160004 Spermidine + 0.00160004 Putrescine + 0.00160004 TPP + 0.00160004 Ubiquinone-8 + 0.00160004 2-Demethylmenaquinone 8 + 0.00160004 Menaquinone 8 + 0.00160004 Calomide + 0.0248035 Stearoylcardiolipin (B. subtilis) + 0.0248035 Phosphatidylglycerol dioctadecanoyl + 0.0248035 phosphatidylethanolamine dioctadecanoyl + 0.0320793 Lauroyl-KDO2-lipid IV(A) + 0.0320793 Bactoprenyl diphosphate + 0.0320793 Peptidoglycan polymer (n subunits) + 40 ATP + 40 H2O => 0.00160004 apo-ACP + 39.9984 Phosphate + 0.00160004 Dimethylbenzimidazole + 0.00160004 Cobinamide + 0.0320793 Peptidoglycan polymer (n-1 subunits) + 40 ADP + 40 H+ + Biomass  (cytosol)

4. Teichoic acid (glucose substituted) export (rxn10195_c0), EC 3.6.3.40
   Prenol-45n teichoic acid-glucose substituted + Peptidoglycan polymer (n-1 subunits) <=> H+ + Undecaprenylphosphate + glycerol teichoic acid (n=45), linked, glucose substituted  (cytosol)
   Genes: bin26_SPAdes_re-assembly_contigs.fa_assembly.RAST.CDS.2904 and bin26_SPAdes_re-assembly_contigs.fa_assembly.RAST.CDS.2904_mRNA and bin26_SPAdes_re-assembly_contigs.fa_assembly.RAST.CDS.706_mRNA and bin26_SPAdes_re-assembly_contigs.fa_assembly.RAST.CDS.706

5. Teichoic acid (unsubstituted) export (rxn10194_c0), EC 3.6.3.40
   Prenol-45n teichoic acid + Peptidoglycan polymer (n-1 subunits) <=> H+ + Undecaprenylphosphate + glycerol teichoic acid (n=45), linked, unsubstituted  (cytosol)
   Genes: bin26_SPAdes_re-assembly_contigs.fa_assembly.RAST.CDS.2904 and bin26_SPAdes_re-assembly_contigs.fa_assembly.RAST.CDS.2904_mRNA and bin26_SPAdes_re-assembly_contigs.fa_assembly.RAST.CDS.706_mRNA and bin26_SPAdes_re-assembly_contigs.fa_assembly.RAST.CDS.706

6. Teichoic acid (D-alanine substituted) export (rxn10196_c0), EC 3.6.3.40
   Prenol-45n teichoic acid-alanine substituted + Peptidoglycan polymer (n-1 subunits) <=> H+ + Undecaprenylphosphate + glycerol teichoic acid (n=45), linked, D-ala substituted  (cytosol)
   Genes: bin26_SPAdes_re-assembly_contigs.fa_assembly.RAST.CDS.2904 and bin26_SPAdes_re-assembly_contigs.fa_assembly.RAST.CDS.2904_mRNA and bin26_SPAdes_re-assembly_contigs.fa_assembly.RAST.CDS.706_mRNA and bin26_SPAdes_re-assembly_contigs.fa_assembly.RAST.CDS.706

7. Peptidoglycan subunit synthesis (rxn10199_c0)
   Undecaprenyl-diphospho-N-acetylmuramoyl--N-acetylglucosamine-L-ala-D-glu-meso-2-6-diaminopimeloyl-D-ala-D-ala + Peptidoglycan polymer (n-1 subunits) <=> Bactoprenyl diphosphate + Peptidoglycan polymer (n subunits)  (cytosol)
   Genes: bin26_SPAdes_re-assembly_contigs.fa_assembly.RAST.CDS.466 and bin26_SPAdes_re-assembly_contigs.fa_assembly.RAST.CDS.3271

8. anteisoheptadecanoyl-Diacylglycerol kinase (rxn10254_c0), EC 2.7.1.107
   ATP + 1,2-Dianteisoheptadecanoyl-sn-glycerol <=> ADP + 1,2-dianteisoheptadecanoyl-sn-glycerol 3-phosphate  (cytosol)
   Genes: bin26_SPAdes_re-assembly_contigs.fa_assembly.RAST.CDS.663 and bin26_SPAdes_re-assembly_contigs.fa_assembly.RAST.CDS.663_mRNA

9. anteisoheptadecanoyl-phosphatidate cytidylyltransferase (rxn10221_c0), EC 2.7.7.41
   CTP + 1,2-dianteisoheptadecanoyl-sn-glycerol 3-phosphate => PPi + H+ + CDP-1,2-dianteisoheptadecanoylglycerol  (cytosol)
   Genes: bin26_SPAdes_re-assembly_contigs.fa_assembly.RAST.CDS.1576_mRNA and bin26_SPAdes_re-assembly_contigs.fa_assembly.RAST.CDS.1576

10. anteisoheptadecanoyl-CDPdiacylglycerol:sn-glycerol-3-phosphate 3-phosphatidyltransferase (rxn10260_c0), EC 2.7.8.5
   Glycerol-3-phosphate + CDP-1,2-dianteisoheptadecanoylglycerol <=> CMP + Dianteisoheptadecanoylphosphatidylglycerophosphate  (cytosol)
   Genes: bin26_SPAdes_re-assembly_contigs.fa_assembly.RAST.CDS.1298 and bin26_SPAdes_re-assembly_contigs.fa_assembly.RAST.CDS.3343 and bin26_SPAdes_re-assembly_contigs.fa_assembly.RAST.CDS.1298_mRNA and bin26_SPAdes_re-assembly_contigs.fa_assembly.RAST.CDS.3343_mRNA

11. Gly-Phe aminopeptidase (rxn12846_c0), EC 3.4.11.2
   H2O + Gly-Phe <=> Glycine + L-Phenylalanine  (cytosol)
   Genes: (bin26_SPAdes_re-assembly_contigs.fa_assembly.RAST.CDS.2229_mRNA and bin26_SPAdes_re-assembly_contigs.fa_assembly.RAST.CDS.2229) or (bin26_SPAdes_re-assembly_contigs.fa_assembly.RAST.CDS.362 and bin26_SPAdes_re-assembly_contigs.fa_assembly.RAST.CDS.362_mRNA)

12. aminopeptidase (rxn12641_c0), EC 3.4.13.18
   H2O + L-alanylglycine <=> Glycine + L-Alanine  (cytosol)
   Genes: (bin26_SPAdes_re-assembly_contigs.fa_assembly.RAST.CDS.2229_mRNA and bin26_SPAdes_re-assembly_contigs.fa_assembly.RAST.CDS.2229) or (bin26_SPAdes_re-assembly_contigs.fa_assembly.RAST.CDS.362 and bin26_SPAdes_re-assembly_contigs.fa_assembly.RAST.CDS.362_mRNA)

13. Gly-Try aminopeptidase (rxn12847_c0), EC 3.4.11.2
   H2O + Gly-Tyr <=> Glycine + L-Tyrosine  (cytosol)
   Genes: (bin26_SPAdes_re-assembly_contigs.fa_assembly.RAST.CDS.2229_mRNA and bin26_SPAdes_re-assembly_contigs.fa_assembly.RAST.CDS.2229) or (bin26_SPAdes_re-assembly_contigs.fa_assembly.RAST.CDS.362 and bin26_SPAdes_re-assembly_contigs.fa_assembly.RAST.CDS.362_mRNA)

14. aminopeptidase (rxn12646_c0), EC 3.4.13.18
   H2O + Gly-Gln <=> Glycine + L-Glutamine  (cytosol)
   Genes: (bin26_SPAdes_re-assembly_contigs.fa_assembly.RAST.CDS.2229_mRNA and bin26_SPAdes_re-assembly_contigs.fa_assembly.RAST.CDS.2229) or (bin26_SPAdes_re-assembly_contigs.fa_assembly.RAST.CDS.362 and bin26_SPAdes_re-assembly_contigs.fa_assembly.RAST.CDS.362_mRNA)

15. Gly-Cys aminopeptidase (rxn12844_c0), EC 3.4.11.2
   H2O + Gly-Cys <=> Glycine + L-Cysteine  (cytosol)
   Genes: (bin26_SPAdes_re-assembly_contigs.fa_assembly.RAST.CDS.2229_mRNA and bin26_SPAdes_re-assembly_contigs.fa_assembly.RAST.CDS.2229) or (bin26_SPAdes_re-assembly_contigs.fa_assembly.RAST.CDS.362 and bin26_SPAdes_re-assembly_contigs.fa_assembly.RAST.CDS.362_mRNA)

16. Protein synthesis (B. subtilis) (rxn05296_c0)
   0.388589 L-Glutamate + 27.685 H2O + 35.595 ATP + 0.904338 Glycine + 0.759012 L-Alanine + 0.506271 L-Lysine + 0.356206 L-Aspartate + 0.437557 L-Arginine + 0.388589 L-Glutamine + 0.318295 L-Serine + 0.226677 L-Methionine + 0.0837204 L-Tryptophan + 0.274066 L-Phenylalanine + 0.21404 L-Tyrosine + 0.135058 L-Cysteine + 0.665814 L-Leucine + 0.140587 L-Histidine + 0.326983 L-Proline + 0.356206 L-Asparagine + 0.624744 L-Valine + 0.374372 L-Threonine + 0.428869 L-Isoleucine => Protein + 35.595 ADP + 35.595 Phosphate + 35.595 H+  (cytosol)
   Genes: bin26_SPAdes_re-assembly_contigs.fa_assembly.RAST.CDS.3387_mRNA and bin26_SPAdes_re-assembly_contigs.fa_assembly.RAST.CDS.3329 and bin26_SPAdes_re-assembly_contigs.fa_assembly.RAST.CDS.267 and bin26_SPAdes_re-assembly_contigs.fa_assembly.RAST.CDS.2886_mRNA and bin26_SPAdes_re-assembly_contigs.fa_assembly.RAST.CDS.3387 and bin26_SPAdes_re-assembly_contigs.fa_assembly.RAST.CDS.1437_mRNA and bin26_SPAdes_re-assembly_contigs.fa_assembly.RAST.CDS.2590 and bin26_SPAdes_re-assembly_contigs.fa_assembly.RAST.CDS.3006_mRNA and bin26_SPAdes_re-assembly_contigs.fa_assembly.RAST.CDS.1618_mRNA and bin26_SPAdes_re-assembly_contigs.fa_assembly.RAST.CDS.3329_mRNA and bin26_SPAdes_re-assembly_contigs.fa_assembly.RAST.CDS.844 and bin26_SPAdes_re-assembly_contigs.fa_assembly.RAST.CDS.2884 and bin26_SPAdes_re-assembly_contigs.fa_assembly.RAST.CDS.3470 and bin26_SPAdes_re-assembly_contigs.fa_assembly.RAST.CDS.2357_mRNA and bin26_SPAdes_re-assembly_contigs.fa_assembly.RAST.CDS.2958_mRNA and bin26_SPAdes_re-assembly_contigs.fa_assembly.RAST.CDS.3185_mRNA and bin26_SPAdes_re-assembly_contigs.fa_assembly.RAST.CDS.1869_mRNA and bin26_SPAdes_re-assembly_contigs.fa_assembly.RAST.CDS.1437 and bin26_SPAdes_re-assembly_contigs.fa_assembly.RAST.CDS.1271 and bin26_SPAdes_re-assembly_contigs.fa_assembly.RAST.CDS.3362 and bin26_SPAdes_re-assembly_contigs.fa_assembly.RAST.CDS.2835_mRNA and bin26_SPAdes_re-assembly_contigs.fa_assembly.RAST.CDS.2192 and bin26_SPAdes_re-assembly_contigs.fa_assembly.RAST.CDS.897 and bin26_SPAdes_re-assembly_contigs.fa_assembly.RAST.CDS.3183 and bin26_SPAdes_re-assembly_contigs.fa_assembly.RAST.CDS.3375 and bin26_SPAdes_re-assembly_contigs.fa_assembly.RAST.CDS.3006 and bin26_SPAdes_re-assembly_contigs.fa_assembly.RAST.CDS.3388 and bin26_SPAdes_re-assembly_contigs.fa_assembly.RAST.CDS.896 and bin26_SPAdes_re-assembly_contigs.fa_assembly.RAST.CDS.2189 and bin26_SPAdes_re-assembly_contigs.fa_assembly.RAST.CDS.3388_mRNA and bin26_SPAdes_re-assembly_contigs.fa_assembly.RAST.CDS.2635 and bin26_SPAdes_re-assembly_contigs.fa_assembly.RAST.CDS.219 and bin26_SPAdes_re-assembly_contigs.fa_assembly.RAST.CDS.3183_mRNA and bin26_SPAdes_re-assembly_contigs.fa_assembly.RAST.CDS.1619 and bin26_SPAdes_re-assembly_contigs.fa_assembly.RAST.CDS.2125 and bin26_SPAdes_re-assembly_contigs.fa_assembly.RAST.CDS.1619_mRNA and bin26_SPAdes_re-assembly_contigs.fa_assembly.RAST.CDS.3014_mRNA and bin26_SPAdes_re-assembly_contigs.fa_assembly.RAST.CDS.3011 and bin26_SPAdes_re-assembly_contigs.fa_assembly.RAST.CDS.632_mRNA and bin26_SPAdes_re-assembly_contigs.fa_assembly.RAST.CDS.844_mRNA and bin26_SPAdes_re-assembly_contigs.fa_assembly.RAST.CDS.3360_mRNA and bin26_SPAdes_re-assembly_contigs.fa_assembly.RAST.CDS.897_mRNA and bin26_SPAdes_re-assembly_contigs.fa_assembly.RAST.CDS.2408_mRNA and bin26_SPAdes_re-assembly_contigs.fa_assembly.RAST.CDS.647_mRNA and bin26_SPAdes_re-assembly_contigs.fa_assembly.RAST.CDS.2357 and bin26_SPAdes_re-assembly_contigs.fa_assembly.RAST.CDS.2192_mRNA and bin26_SPAdes_re-assembly_contigs.fa_assembly.RAST.CDS.2833_mRNA and bin26_SPAdes_re-assembly_contigs.fa_assembly.RAST.CDS.2885_mRNA and bin26_SPAdes_re-assembly_contigs.fa_assembly.RAST.CDS.3018 and bin26_SPAdes_re-assembly_contigs.fa_assembly.RAST.CDS.1086 and bin26_SPAdes_re-assembly_contigs.fa_assembly.RAST.CDS.2835 and bin26_SPAdes_re-assembly_contigs.fa_assembly.RAST.CDS.1541 and bin26_SPAdes_re-assembly_contigs.fa_assembly.RAST.CDS.2885 and bin26_SPAdes_re-assembly_contigs.fa_assembly.RAST.CDS.3332 and bin26_SPAdes_re-assembly_contigs.fa_assembly.RAST.CDS.2408 and bin26_SPAdes_re-assembly_contigs.fa_assembly.RAST.CDS.2590_mRNA and bin26_SPAdes_re-assembly_contigs.fa_assembly.RAST.CDS.2051 and bin26_SPAdes_re-assembly_contigs.fa_assembly.RAST.CDS.2051_mRNA and bin26_SPAdes_re-assembly_contigs.fa_assembly.RAST.CDS.558 and bin26_SPAdes_re-assembly_contigs.fa_assembly.RAST.CDS.3015_mRNA and bin26_SPAdes_re-assembly_contigs.fa_assembly.RAST.CDS.3361_mRNA and bin26_SPAdes_re-assembly_contigs.fa_assembly.RAST.CDS.647 and bin26_SPAdes_re-assembly_contigs.fa_assembly.RAST.CDS.3360 and bin26_SPAdes_re-assembly_contigs.fa_assembly.RAST.CDS.2635_mRNA and bin26_SPAdes_re-assembly_contigs.fa_assembly.RAST.CDS.2012 and bin26_SPAdes_re-assembly_contigs.fa_assembly.RAST.CDS.1086_mRNA and bin26_SPAdes_re-assembly_contigs.fa_assembly.RAST.CDS.3225_mRNA and bin26_SPAdes_re-assembly_contigs.fa_assembly.RAST.CDS.2523_mRNA and bin26_SPAdes_re-assembly_contigs.fa_assembly.RAST.CDS.219_mRNA and bin26_SPAdes_re-assembly_contigs.fa_assembly.RAST.CDS.558_mRNA and bin26_SPAdes_re-assembly_contigs.fa_assembly.RAST.CDS.1541_mRNA and bin26_SPAdes_re-assembly_contigs.fa_assembly.RAST.CDS.1684_mRNA and bin26_SPAdes_re-assembly_contigs.fa_assembly.RAST.CDS.896_mRNA and bin26_SPAdes_re-assembly_contigs.fa_assembly.RAST.CDS.3014 and bin26_SPAdes_re-assembly_contigs.fa_assembly.RAST.CDS.1618 and bin26_SPAdes_re-assembly_contigs.fa_assembly.RAST.CDS.1206_mRNA and bin26_SPAdes_re-assembly_contigs.fa_assembly.RAST.CDS.2523 and bin26_SPAdes_re-assembly_contigs.fa_assembly.RAST.CDS.3361 and bin26_SPAdes_re-assembly_contigs.fa_assembly.RAST.CDS.1869 and bin26_SPAdes_re-assembly_contigs.fa_assembly.RAST.CDS.2125_mRNA and bin26_SPAdes_re-assembly_contigs.fa_assembly.RAST.CDS.3018_mRNA and bin26_SPAdes_re-assembly_contigs.fa_assembly.RAST.CDS.635 and bin26_SPAdes_re-assembly_contigs.fa_assembly.RAST.CDS.1684 and bin26_SPAdes_re-assembly_contigs.fa_assembly.RAST.CDS.2833 and bin26_SPAdes_re-assembly_contigs.fa_assembly.RAST.CDS.3332_mRNA and bin26_SPAdes_re-assembly_contigs.fa_assembly.RAST.CDS.2353 and bin26_SPAdes_re-assembly_contigs.fa_assembly.RAST.CDS.1244 and bin26_SPAdes_re-assembly_contigs.fa_assembly.RAST.CDS.1550 and bin26_SPAdes_re-assembly_contigs.fa_assembly.RAST.CDS.2886 and bin26_SPAdes_re-assembly_contigs.fa_assembly.RAST.CDS.2834 and bin26_SPAdes_re-assembly_contigs.fa_assembly.RAST.CDS.3272 and bin26_SPAdes_re-assembly_contigs.fa_assembly.RAST.CDS.2124 and bin26_SPAdes_re-assembly_contigs.fa_assembly.RAST.CDS.2884_mRNA and bin26_SPAdes_re-assembly_contigs.fa_assembly.RAST.CDS.2958 and bin26_SPAdes_re-assembly_contigs.fa_assembly.RAST.CDS.3011_mRNA and bin26_SPAdes_re-assembly_contigs.fa_assembly.RAST.CDS.2189_mRNA and bin26_SPAdes_re-assembly_contigs.fa_assembly.RAST.CDS.1129 and bin26_SPAdes_re-assembly_contigs.fa_assembly.RAST.CDS.3185 and bin26_SPAdes_re-assembly_contigs.fa_assembly.RAST.CDS.3015 and bin26_SPAdes_re-assembly_contigs.fa_assembly.RAST.CDS.2834_mRNA and bin26_SPAdes_re-assembly_contigs.fa_assembly.RAST.CDS.1243 and bin26_SPAdes_re-assembly_contigs.fa_assembly.RAST.CDS.1206 and bin26_SPAdes_re-assembly_contigs.fa_assembly.RAST.CDS.3187 and bin26_SPAdes_re-assembly_contigs.fa_assembly.RAST.CDS.925 and bin26_SPAdes_re-assembly_contigs.fa_assembly.RAST.CDS.2353_mRNA and bin26_SPAdes_re-assembly_contigs.fa_assembly.RAST.CDS.3470_mRNA and bin26_SPAdes_re-assembly_contigs.fa_assembly.RAST.CDS.3362_mRNA and bin26_SPAdes_re-assembly_contigs.fa_assembly.RAST.CDS.925_mRNA and bin26_SPAdes_re-assembly_contigs.fa_assembly.RAST.CDS.632 and bin26_SPAdes_re-assembly_contigs.fa_assembly.RAST.CDS.2012_mRNA and bin26_SPAdes_re-assembly_contigs.fa_assembly.RAST.CDS.1550_mRNA and bin26_SPAdes_re-assembly_contigs.fa_assembly.RAST.CDS.3272_mRNA and bin26_SPAdes_re-assembly_contigs.fa_assembly.RAST.CDS.3225

17. Gly-Leu aminopeptidase (rxn12845_c0), EC 3.4.11.2
   H2O + Gly-Leu <=> Glycine + L-Leucine  (cytosol)
   Genes: (bin26_SPAdes_re-assembly_contigs.fa_assembly.RAST.CDS.2229_mRNA and bin26_SPAdes_re-assembly_contigs.fa_assembly.RAST.CDS.2229) or (bin26_SPAdes_re-assembly_contigs.fa_assembly.RAST.CDS.362 and bin26_SPAdes_re-assembly_contigs.fa_assembly.RAST.CDS.362_mRNA)

18. aminopeptidase (rxn12635_c0), EC 3.4.13.18
   H2O + Gly-Met <=> Glycine + L-Methionine  (cytosol)
   Genes: (bin26_SPAdes_re-assembly_contigs.fa_assembly.RAST.CDS.2229_mRNA and bin26_SPAdes_re-assembly_contigs.fa_assembly.RAST.CDS.2229) or (bin26_SPAdes_re-assembly_contigs.fa_assembly.RAST.CDS.362 and bin26_SPAdes_re-assembly_contigs.fa_assembly.RAST.CDS.362_mRNA)

19. methionyl aminopeptidase (rxn12645_c0)
   H2O + gly-asn-L <=> Glycine + L-Asparagine  (cytosol)
   Genes: (bin26_SPAdes_re-assembly_contigs.fa_assembly.RAST.CDS.2229_mRNA and bin26_SPAdes_re-assembly_contigs.fa_assembly.RAST.CDS.2229) or (bin26_SPAdes_re-assembly_contigs.fa_assembly.RAST.CDS.362 and bin26_SPAdes_re-assembly_contigs.fa_assembly.RAST.CDS.362_mRNA)

20. methionyl aminopeptidase (rxn12636_c0)
   H2O + H+ + met-L-ala-L <=> L-Alanine + L-Methionine  (cytosol)
   Genes: (bin26_SPAdes_re-assembly_contigs.fa_assembly.RAST.CDS.2229_mRNA and bin26_SPAdes_re-assembly_contigs.fa_assembly.RAST.CDS.2229) or (bin26_SPAdes_re-assembly_contigs.fa_assembly.RAST.CDS.362 and bin26_SPAdes_re-assembly_contigs.fa_assembly.RAST.CDS.362_mRNA)

21. methionyl aminopeptidase (rxn12644_c0)
   H2O + ala-L-Thr-L <=> L-Alanine + L-Threonine  (cytosol)
   Genes: (bin26_SPAdes_re-assembly_contigs.fa_assembly.RAST.CDS.2229_mRNA and bin26_SPAdes_re-assembly_contigs.fa_assembly.RAST.CDS.2229) or (bin26_SPAdes_re-assembly_contigs.fa_assembly.RAST.CDS.362 and bin26_SPAdes_re-assembly_contigs.fa_assembly.RAST.CDS.362_mRNA)

22. aminopeptidase (rxn12639_c0), EC 3.4.13.18
   H2O + Ala-Gln <=> L-Alanine + L-Glutamine  (cytosol)
   Genes: bin26_SPAdes_re-assembly_contigs.fa_assembly.RAST.CDS.362 and bin26_SPAdes_re-assembly_contigs.fa_assembly.RAST.CDS.362_mRNA

23. methionyl aminopeptidase (rxn12640_c0)
   H2O + ala-L-glu-L <=> L-Glutamate + L-Alanine  (cytosol)
   Genes: (bin26_SPAdes_re-assembly_contigs.fa_assembly.RAST.CDS.2229_mRNA and bin26_SPAdes_re-assembly_contigs.fa_assembly.RAST.CDS.2229) or (bin26_SPAdes_re-assembly_contigs.fa_assembly.RAST.CDS.362 and bin26_SPAdes_re-assembly_contigs.fa_assembly.RAST.CDS.362_mRNA)

24. 10-Formyltetrahydrofolate:L-glutamate ligase (ADP-forming) (rxn01210_c0), EC 6.3.2.17, 6.3.2.12
   ATP + L-Glutamate + 10-Formyltetrahydrofolate => ADP + Phosphate + H+ + 10-Formyl-THF-L-glutamate  (cytosol)
   Genes: bin26_SPAdes_re-assembly_contigs.fa_assembly.RAST.CDS.2364 and bin26_SPAdes_re-assembly_contigs.fa_assembly.RAST.CDS.3135

25. aminopeptidase (rxn12633_c0), EC 3.4.13.18
   H2O + ala-L-asp-L <=> L-Alanine + L-Aspartate  (cytosol)
   Genes: (bin26_SPAdes_re-assembly_contigs.fa_assembly.RAST.CDS.2229_mRNA and bin26_SPAdes_re-assembly_contigs.fa_assembly.RAST.CDS.2229) or (bin26_SPAdes_re-assembly_contigs.fa_assembly.RAST.CDS.362 and bin26_SPAdes_re-assembly_contigs.fa_assembly.RAST.CDS.362_mRNA)

26. aminopeptidase (rxn12642_c0), EC 3.4.13.18
   H2O + Ala-His <=> L-Alanine + L-Histidine  (cytosol)
   Genes: (bin26_SPAdes_re-assembly_contigs.fa_assembly.RAST.CDS.2229_mRNA and bin26_SPAdes_re-assembly_contigs.fa_assembly.RAST.CDS.2229) or (bin26_SPAdes_re-assembly_contigs.fa_assembly.RAST.CDS.362 and bin26_SPAdes_re-assembly_contigs.fa_assembly.RAST.CDS.362_mRNA)

27. 6-methyl-trans-oct-2-enoyl-ACP:NAD+ oxidoreductase (A-specific) (rxn05434_c0), EC 1.3.1.0
   NADH + H+ + 6-methyl-trans-oct-2-enoyl-ACP => NAD + 6-methyl-octanoyl-ACP  (cytosol)
   Genes: bin26_SPAdes_re-assembly_contigs.fa_assembly.RAST.CDS.882_mRNA and bin26_SPAdes_re-assembly_contigs.fa_assembly.RAST.CDS.882

28. 5-methyl-3-hydroxy-hexanoyl-ACP hydro-lyase (rxn05386_c0), EC 4.2.1.0
   5-methyl-3-hydroxy-hexanoyl-ACP <=> H2O + 5-methyl-trans-hex-2-enoyl-ACP  (cytosol)
   Genes: bin26_SPAdes_re-assembly_contigs.fa_assembly.RAST.CDS.3102_mRNA and bin26_SPAdes_re-assembly_contigs.fa_assembly.RAST.CDS.3102

29. 5-methyl-trans-hex-2-enoyl-ACP:NAD+ oxidoreductase (A-specific) (rxn05439_c0), EC 1.3.1.0
   NADH + H+ + 5-methyl-trans-hex-2-enoyl-ACP => NAD + 5-methyl-hexanoyl-ACP  (cytosol)
   Genes: bin26_SPAdes_re-assembly_contigs.fa_assembly.RAST.CDS.882_mRNA and bin26_SPAdes_re-assembly_contigs.fa_assembly.RAST.CDS.882

30. 7-methyl-3-hydroxy-octanoyl-ACP hydro-lyase (rxn05390_c0), EC 4.2.1.0
   7-methyl-3-hydroxy-octanoyl-ACP <=> H2O + 7-methyl-trans-oct-2-enoyl-ACP  (cytosol)
   Genes: bin26_SPAdes_re-assembly_contigs.fa_assembly.RAST.CDS.3102_mRNA and bin26_SPAdes_re-assembly_contigs.fa_assembly.RAST.CDS.3102

31. 7-methyl-trans-oct-2-enoyl-ACP:NAD+ oxidoreductase (A-specific) (rxn05440_c0), EC 1.3.1.0
   NADH + H+ + 7-methyl-trans-oct-2-enoyl-ACP => NAD + 7-methyl-octanoyl-ACP  (cytosol)
   Genes: bin26_SPAdes_re-assembly_contigs.fa_assembly.RAST.CDS.882_mRNA and bin26_SPAdes_re-assembly_contigs.fa_assembly.RAST.CDS.882

32. 12-methyl-trans-tetra-dec-2-enoyl-ACP:NAD+ oxidoreductase (A-specific) (rxn05437_c0), EC 1.3.1.0
   NADH + H+ + 12-methyl-trans-tetra-dec-2-enoyl-ACP => NAD + 12-methyl-tetra-decanoyl-ACP  (cytosol)
   Genes: bin26_SPAdes_re-assembly_contigs.fa_assembly.RAST.CDS.882_mRNA and bin26_SPAdes_re-assembly_contigs.fa_assembly.RAST.CDS.882

33. palmitoyl-lipoteichoic acid synthesis (n=24), linked, N-acetylglucosamine substituted (rxn10307_c0), EC 2.7.8.-
   24 UDP-N-acetylglucosamine + Palmitoyllipoteichoic acid (n=24), linked, unsubstituted <=> 24 UDP + Palmitoyllipoteichoic acid (n=24), linked, N-acetyl-D-glucosamine  (cytosol)
   Genes: bin26_SPAdes_re-assembly_contigs.fa_assembly.RAST.CDS.2619 and bin26_SPAdes_re-assembly_contigs.fa_assembly.RAST.CDS.2619_mRNA

34. methionyl aminopeptidase (rxn12638_c0)
   H2O + gly-pro-L => Glycine + L-Proline  (cytosol)
   Genes: (bin26_SPAdes_re-assembly_contigs.fa_assembly.RAST.CDS.2229_mRNA and bin26_SPAdes_re-assembly_contigs.fa_assembly.RAST.CDS.2229) or (bin26_SPAdes_re-assembly_contigs.fa_assembly.RAST.CDS.362 and bin26_SPAdes_re-assembly_contigs.fa_assembly.RAST.CDS.362_mRNA)

35. (S)-2-methylbutanoyl-CoA:oxygen 2,3-oxidoreductase (rxn02268_c0), EC 1.3.99.2
   O2 + 2 2-Methylbutyryl-CoA => 2 H2O + 2 Tiglyl-CoA  (cytosol)
   Genes: bin26_SPAdes_re-assembly_contigs.fa_assembly.RAST.CDS.3050

36. FACOAL150(anteiso) (rxn05248_c0), EC 6.2.1.3
   ATP + CoA + fa4 => PPi + AMP + fa4coa  (cytosol)
   Genes: bin26_SPAdes_re-assembly_contigs.fa_assembly.RAST.CDS.2914_mRNA and bin26_SPAdes_re-assembly_contigs.fa_assembly.RAST.CDS.2121_mRNA and bin26_SPAdes_re-assembly_contigs.fa_assembly.RAST.CDS.2121 and bin26_SPAdes_re-assembly_contigs.fa_assembly.RAST.CDS.2515 and bin26_SPAdes_re-assembly_contigs.fa_assembly.RAST.CDS.390_mRNA and bin26_SPAdes_re-assembly_contigs.fa_assembly.RAST.CDS.1338 and bin26_SPAdes_re-assembly_contigs.fa_assembly.RAST.CDS.2300_mRNA and bin26_SPAdes_re-assembly_contigs.fa_assembly.RAST.CDS.2489_mRNA and bin26_SPAdes_re-assembly_contigs.fa_assembly.RAST.CDS.1338_mRNA and bin26_SPAdes_re-assembly_contigs.fa_assembly.RAST.CDS.1075_mRNA and bin26_SPAdes_re-assembly_contigs.fa_assembly.RAST.CDS.1075 and bin26_SPAdes_re-assembly_contigs.fa_assembly.RAST.CDS.2489 and bin26_SPAdes_re-assembly_contigs.fa_assembly.RAST.CDS.1459_mRNA and bin26_SPAdes_re-assembly_contigs.fa_assembly.RAST.CDS.2300 and bin26_SPAdes_re-assembly_contigs.fa_assembly.RAST.CDS.1459 and bin26_SPAdes_re-assembly_contigs.fa_assembly.RAST.CDS.2071_mRNA and bin26_SPAdes_re-assembly_contigs.fa_assembly.RAST.CDS.2071 and bin26_SPAdes_re-assembly_contigs.fa_assembly.RAST.CDS.390 and bin26_SPAdes_re-assembly_contigs.fa_assembly.RAST.CDS.2914 and bin26_SPAdes_re-assembly_contigs.fa_assembly.RAST.CDS.2515_mRNA

37. isopentadecanoyl-Diacylglycerol kinase (rxn10256_c0), EC 2.7.1.107
   ATP + 1,2-Diisopentadecanoyl-sn-glycerol <=> ADP + 1,2-diisopentadecanoyl-sn-glycerol 3-phosphate  (cytosol)
   Genes: bin26_SPAdes_re-assembly_contigs.fa_assembly.RAST.CDS.663 and bin26_SPAdes_re-assembly_contigs.fa_assembly.RAST.CDS.663_mRNA

38. isopentadecanoyl-phosphatidate cytidylyltransferase (rxn10223_c0), EC 2.7.7.41
   CTP + 1,2-diisopentadecanoyl-sn-glycerol 3-phosphate => PPi + H+ + CDP-1,2-diisopentadecanoylglycerol  (cytosol)
   Genes: bin26_SPAdes_re-assembly_contigs.fa_assembly.RAST.CDS.1576_mRNA and bin26_SPAdes_re-assembly_contigs.fa_assembly.RAST.CDS.1576

39. isopentadecanoyl-CDPdiacylglycerol:sn-glycerol-3-phosphate 3-phosphatidyltransferase (rxn10262_c0), EC 2.7.8.5
   Glycerol-3-phosphate + CDP-1,2-diisopentadecanoylglycerol <=> CMP + Diisopentadecanoylphosphatidylglycerophosphate  (cytosol)
   Genes: bin26_SPAdes_re-assembly_contigs.fa_assembly.RAST.CDS.1298 and bin26_SPAdes_re-assembly_contigs.fa_assembly.RAST.CDS.3343 and bin26_SPAdes_re-assembly_contigs.fa_assembly.RAST.CDS.1298_mRNA and bin26_SPAdes_re-assembly_contigs.fa_assembly.RAST.CDS.3343_mRNA

40. anteisopentadecanoyl-lipoteichoic acid synthesis (n=24), linked, N-acetylglucosamine substituted (rxn10314_c0), EC 2.7.8.-
   24 UDP-N-acetylglucosamine + Anteisopentadecanoyllipoteichoic acid (n=24), linked, unsubstituted <=> 24 UDP + Anteisopentadecanoyllipoteichoic acid (n=24), linked, N-acetyl-D-glucosamine  (cytosol)
   Genes: bin26_SPAdes_re-assembly_contigs.fa_assembly.RAST.CDS.2619 and bin26_SPAdes_re-assembly_contigs.fa_assembly.RAST.CDS.2619_mRNA

41. 8-methyl-trans-dec-2-enoyl-ACP:NAD+ oxidoreductase (A-specific) (rxn05435_c0), EC 1.3.1.0
   NADH + H+ + 8-methyl-trans-dec-2-enoyl-ACP => NAD + 8-methyl-decanoyl-ACP  (cytosol)
   Genes: bin26_SPAdes_re-assembly_contigs.fa_assembly.RAST.CDS.882_mRNA and bin26_SPAdes_re-assembly_contigs.fa_assembly.RAST.CDS.882

42. 14-methyl-trans-pentadec-2-enoyl-ACP:NAD+ oxidoreductase (A-specific) (rxn05450_c0), EC 1.3.1.0
   NADH + H+ + 14-methyl-trans-pentadec-2-enoyl-ACP => NAD + 14-methyl-pentadecanoyl-ACP  (cytosol)
   Genes: bin26_SPAdes_re-assembly_contigs.fa_assembly.RAST.CDS.882_mRNA and bin26_SPAdes_re-assembly_contigs.fa_assembly.RAST.CDS.882

43. 13-methyl-trans-tetra-dec-2-enoyl-ACP:NAD+ oxidoreductase (A-specific) (rxn05443_c0), EC 1.3.1.0
   NADH + H+ + 13-methyl-trans-tetra-dec-2-enoyl-ACP => NAD + 13-methyl-tetra-decanoyl-ACP  (cytosol)
   Genes: bin26_SPAdes_re-assembly_contigs.fa_assembly.RAST.CDS.882_mRNA and bin26_SPAdes_re-assembly_contigs.fa_assembly.RAST.CDS.882

44. Acetyl-CoA:carbon-dioxide ligase (ADP-forming) (rxn06673_c0), EC 6.4.1.2
   Acetyl-CoA + Carboxybiotin-carboxyl-carrier protein => Malonyl-CoA + Holo-[carboxylase]  (cytosol)
   Genes: bin26_SPAdes_re-assembly_contigs.fa_assembly.RAST.CDS.579

45. 10-methyl-trans-undec-2-enoyl-ACP:NAD+ oxidoreductase (A-specific) (rxn05448_c0), EC 1.3.1.0
   NADH + H+ + 10-methyl-trans-undec-2-enoyl-ACP => NAD + 10-methyl-undecanoyl-ACP  (cytosol)
   Genes: bin26_SPAdes_re-assembly_contigs.fa_assembly.RAST.CDS.882_mRNA and bin26_SPAdes_re-assembly_contigs.fa_assembly.RAST.CDS.882

46. 6-methyl-trans-hept-2-enoyl-ACP:NAD+ oxidoreductase (A-specific) (rxn05446_c0), EC 1.3.1.0
   NADH + H+ + 6-methyl-trans-hept-2-enoyl-ACP => NAD + 6-methyl-heptanoyl-ACP  (cytosol)
   Genes: bin26_SPAdes_re-assembly_contigs.fa_assembly.RAST.CDS.882_mRNA and bin26_SPAdes_re-assembly_contigs.fa_assembly.RAST.CDS.882

47. 11-methyl-3-hydroxy-dodecanoyl-ACP hydro-lyase (rxn05398_c0), EC 4.2.1.0
   11-methyl-3-hydroxy-dodecanoyl-ACP <=> H2O + 11-methyl-trans-dodec-2-enoyl-ACP  (cytosol)
   Genes: bin26_SPAdes_re-assembly_contigs.fa_assembly.RAST.CDS.3102_mRNA and bin26_SPAdes_re-assembly_contigs.fa_assembly.RAST.CDS.3102

48. 11-methyl-trans-dodec-2-enoyl-ACP:NAD+ oxidoreductase (A-specific) (rxn05442_c0), EC 1.3.1.0
   NADH + H+ + 11-methyl-trans-dodec-2-enoyl-ACP => NAD + 11-methyl-dodecanoyl-ACP  (cytosol)
   Genes: bin26_SPAdes_re-assembly_contigs.fa_assembly.RAST.CDS.882_mRNA and bin26_SPAdes_re-assembly_contigs.fa_assembly.RAST.CDS.882

49. alpha-N-arabinofuranosidase (rxn09988_c0), EC 3.2.1.55
   2 H2O + Arabinan => 3 L-Arabinose  (cytosol)
   Genes: bin26_SPAdes_re-assembly_contigs.fa_assembly.RAST.CDS.1117 and bin26_SPAdes_re-assembly_contigs.fa_assembly.RAST.CDS.1117_mRNA

50. 14-methyl-3-hydroxy-hexa-decanoyl-ACP hydro-lyase (rxn05381_c0), EC 4.2.1.0
   14-methyl-3-hydroxy-hexa-decanoyl-ACP <=> H2O + 14-methyl-trans-hexa-dec-2-enoyl-ACP  (cytosol)
   Genes: bin26_SPAdes_re-assembly_contigs.fa_assembly.RAST.CDS.3102_mRNA and bin26_SPAdes_re-assembly_contigs.fa_assembly.RAST.CDS.3102